phosphopantothenate biosynthesis I in an organism or community that the file does not name
Subsystem of bin_084 (David-Lee86/min-com-choc), a genome-scale metabolic model of an organism or community that the file does not name. It holds 4 reactions and 4 genes.

- a 5,10-methylenetetrahydrofolate + 3-methyl-2-oxobutanoate + H2O → 2-dehydropantoate + a tetrahydrofolate in the cytosol. 5,10-Methylenetetrahydrofolate:3-methyl-2-oxobutanoate, encoded by bin_084_contig2_391500_392333_-.
- 2-dehydropantoate + NADPH + H+ → (R)-pantoate + NADP+ in the cytosol. (R)-Pantoate:NADP+ 2-oxidoreductase, encoded by bin_084_contig1_725781_726773_+.
- β-alanine + (R)-pantoate + ATP → H+ + (R)-pantothenate + diphosphate + AMP in the cytosol. (R)-Pantoate:beta-alanine ligase (AMP-forming), encoded by (bin_084_contig1_450410_451093_-) or (bin_084_contig2_390666_391097_-).
- (R)-pantothenate + ATP → H+ + (R)-4'-phosphopantothenate + ADP in the cytosol. ATP:pantothenate 4'-phosphotransferase, no gene assigned.